One subsystem of Path2Models BMID000000141685, a genome-scale metabolic model of Vibrio furnissii (strain DSM 14383 / NCTC 11218): 9 reactions and 5 genes.
The model assigns no subsystems; reactions are grouped by the KEGG pathway of their KEGG reaction, so a group may be only a fragment of its pathway. Arrows are two-way because the pipeline did not curate directions.

- H2O + trans-dienelactone <=> H(+) + maleylacetate in the intracellular. 4-carboxymethylenebut-2-en-4-olide lactonohydrolase (EC 3.1.1.45), encoded by vfu_A01020 or MetaCyc_GHFS_1021_MONOMER. KEGG R06838.
- H2O + 4-carboxylatomethylenebut-2-en-4-olide <=> H(+) + maleylacetate in the intracellular. 4-Carboxymethylenebut-2-en-4-olide lactonohydrolase (EC 3.1.1.45), encoded by vfu_A01020 or MetaCyc_GHFS_1021_MONOMER. KEGG R03893.
- H2O + 2,5-dichloro-trans-dienelactone <=> H(+) + 2,5-dichloro-4-oxohex-2-enedioate(2-) in the intracellular. 4-carboxymethylenebut-2-en-4-olide lactonohydrolase (EC 3.1.1.45), encoded by vfu_A01020. KEGG R06835.
- H2O + cis-2-chloro-4-carboxylatomethylenebut-2-en-1,4-olide <=> H(+) + 2-chloromaleylacetate in the intracellular. R05511 (EC 3.1.1.45), encoded by vfu_A01020. KEGG R05511.
- H2O + protoanemonin <=> H(+) + cis-Acetylacrylate in the intracellular. Protoanemonin lactonohydrolase (EC 3.1.1.45), encoded by vfu_A01020. KEGG R05510.
- H2O + 2,3,5-Trichlorodienelactone <=> H(+) + 2,3,5-trichloromaleylacetic acid in the intracellular. 2,3,5-trichlorodienelactone lactonohydrolase (EC 3.1.1.45), encoded by vfu_A01020. KEGG R09136.
- H(+) + glycolate + Cl(-) <=> chloroacetate + H2O in the intracellular. Chloroacetic acid halidohydrolase (EC 3.8.1.10, 3.8.1.2, 3.8.1.3, 3.8.1.9), encoded by MetaCyc_GHFS_4424_MONOMER. KEGG R05287.
- H(+) + NADH(2-) + benzene + dioxygen <=> cis-1,2-dihydrobenzene-1,2-diol + NAD(+) in the intracellular. benzene,NADH:oxygene 1,2-oxidoreductase (EC 1.14.12.3), encoded by vfu_A01967 or vfu_A01969. KEGG R03543.
- H2O + Cl(-) + 5-chlorohydroxyquinol + 2 NAD(+) <=> H(+) + 2 NADH(2-) + 2,5-dichloro-p-quinol + dioxygen in the intracellular. R05446 (EC 1.14.13.-), encoded by vfu_A01969. KEGG R05446.

Genes: vfu_A01020, MetaCyc_GHFS_1021_MONOMER, vfu_A01967, vfu_A01969, MetaCyc_GHFS_4424_MONOMER

Subsystem: Chlorocyclohexane and chlorobenzene degradation